AGORA2 Escherichia coli p0305293 4: Inositol phosphate metabolism
Organism: Escherichia coli p0305293 4
3 reactions and 1 gene.

1. Myo-Inositol 1-Phosphatase, EC 3.1.3.25
   H2O + 1D-myo-inositol 1-phosphate(2-) → myo-inositol + phosphate  (cytosol)
   Genes: ECP03052934_RS15730

2. Myo-Inositol 3-Phosphatase, EC 3.1.3.25
   H2O + 1D-myo-inositol 3-phosphate(2-) → myo-inositol + phosphate  (cytosol)
   Genes: ECP03052934_RS15730

3. Myo-Inositol 4-Phosphatase, EC 3.1.3.25
   H2O + 1D-myo-inositol 4-phosphate(2-) → myo-inositol + phosphate  (cytosol)
   Genes: ECP03052934_RS15730